# Cardiolipin Biosynthesis CL(a-13:0/a-17:0/i-19:0/a-15:0)[rac] (SMP0418995)

Organism: Mus musculus
Category: Metabolite Pathway / Metabolic

## Description
Cardiolipin (CL) is an important component of the inner mitochondrial membrane where it constitutes about 20% of the total lipid composition. It is essential for the optimal function of numerous enzymes that are involved in mitochondrial energy metabolism (Wikipedia). Cardiolipin biosynthesis occurs mainly in the mitochondria, but there also exists an alternative synthesis route for CDP-diacylglycerol that takes place in the endoplasmic reticulum. This second route may supplement this pathway. All membrane-localized enzymes are coloured dark green in the image. First, dihydroxyacetone phosphate (or glycerone phosphate) from glycolysis is used by the cytosolic enzyme glycerol-3-phosphate dehydrogenase [NAD(+)] to synthesize sn-glycerol 3-phosphate. Second, the mitochondrial outer membrane enzyme glycerol-3-phosphate acyltransferase esterifies an acyl-group to the sn-1 position of sn-glycerol 3-phosphate to form 1-acyl-sn-glycerol 3-phosphate (lysophosphatidic acid or LPA). Third, the enzyme 1-acyl-sn-glycerol-3-phosphate acyltransferase converts LPA into phosphatidic acid (PA or 1,2-diacyl-sn-glycerol 3-phosphate) by esterifying an acyl-group to the sn-2 position of the glycerol backbone. PA is then transferred to the inner mitochondrial membrane to continue cardiolipin synthesis. Fourth, magnesium-dependent phosphatidate cytidylyltransferase catalyzes the conversion of PA into CDP-diacylglycerol. Fifth, CDP-diacylglycerol--glycerol-3-phosphate 3-phosphatidyltransferase synthesizes phosphatidylglycerophosphate (PGP). Sixth, phosphatidylglycerophosphatase and protein-tyrosine phosphatase dephosphorylates PGP to form phosphatidylglycerol (PG). Last, cardiolipin synthase catalyzes the synthesis of cardiolipin by transferring a phosphatidyl group from a second CDP-diacylglycerol to PG. It requires a divalent metal cation cofactor.

## Proteins
Glycerol-3-phosphate dehydrogenase [NAD(+)], cytoplasmic (Gpd1, P13707); Glycerol-3-phosphate dehydrogenase [NAD(+)], cytoplasmic (Gpd1, Q5DTS5); 1-Acyl-sn-glycerol-3-phosphate acyltransferase epsilon (Agpat5, Q9D1E8); 1-acyl-sn-glycerol-3-phosphate acyltransferase epsilon (Agpat5, Q8CGN6); Phosphatidate cytidylyltransferase 2 (Cds2, Q99L43); Phosphatidate cytidylyltransferase 2 (Cds2, Q6NSU1); CDP-diacylglycerol--glycerol-3-phosphate 3-phosphatidyltransferase, mitochondrial (Pgs1, Q8BHF7); CDP-diacylglycerol--glycerol-3-phosphate 3-phosphatidyltransferase, mitochondrial (Pgs1, Q8R4R7); Phosphatidylglycerophosphatase and protein-tyrosine phosphatase 1 (Ptpmt1, Q66GT5); Phosphatidylglycerophosphatase and protein-tyrosine phosphatase 1 (Ptpmt1, Q9D622); Glycerol-3-phosphate acyltransferase; Cardiolipin synthase

## Genes in the diagram
Gpam, Crls1

## Metabolites
Anteisoheptadecanoyl-CoA; Anteisotridecanoyl-CoA; CDP-DG(a-13:0/a-17:0); CDP-DG(i-19:0/a-15:0); Coenzyme A; Cytidine monophosphate; Cytidine triphosphate; Dihydroxyacetone phosphate; Glycerol 3-phosphate; Hydrogen Ion; LysoPA(a-13:0/0:0); NAD; NADH; PA(a-13:0/a-17:0); PG(16:0/16:0); PGP(a-13:0/a-17:0); Phosphate; Pyrophosphate; Water

## Reactions among these elements
1. Dihydroxyacetone phosphate + NADH => Glycerol 3-phosphate + NAD; enzyme: Glycerol-3-phosphate dehydrogenase [NAD(+)], cytoplasmic (Gpd1)
2. Anteisotridecanoyl-CoA + Glycerol 3-phosphate => Coenzyme A + LysoPA(a-13:0/0:0); enzyme: Glycerol-3-phosphate acyltransferase
3. LysoPA(a-13:0/0:0) + Anteisoheptadecanoyl-CoA => PA(a-13:0/a-17:0) + Coenzyme A; enzyme: 1-Acyl-sn-glycerol-3-phosphate acyltransferase epsilon
4. Cytidine triphosphate + PA(a-13:0/a-17:0) => Pyrophosphate + CDP-DG(a-13:0/a-17:0); enzyme: Phosphatidate cytidylyltransferase 2
5. CDP-DG(a-13:0/a-17:0) + Glycerol 3-phosphate => PGP(a-13:0/a-17:0) + Cytidine monophosphate; enzyme: CDP-diacylglycerol--glycerol-3-phosphate 3-phosphatidyltransferase, mitochondrial

## References
PMID 3027100, PMID 3755721, PMID 3015943, PMID 1721057, PMID 16682971, PMID 16141072